Path2Models BMID000000140410: Novobiocin biosynthesis
Organism: Persephonella marina (strain DSM 14350 / EX-H1)
2 reactions and 4 genes.
The model assigns no subsystems; reactions are grouped by the KEGG pathway of their KEGG reaction, so a group may be only a fragment of its pathway. Arrows are two-way because the pipeline did not curate directions.

1. L-tyrosine:2-oxoglutarate aminotransferase, EC 2.6.1.1, 2.6.1.5, 2.6.1.57, 2.6.1.9
   2-oxoglutarate + L-tyrosine zwitterion <-> 3-(4-hydroxyphenyl)pyruvate + L-glutamate  (intracellular)
   Genes: PERMA_0163 or PERMA_1118 or PERMA_1926

2. Prephenate:NAD+ oxidoreductase(decarboxylating), EC 1.3.1.12, 1.3.1.43, 1.3.1.52
   prephenate + NAD(+) <-> NADH(2-) + CO(2) + 3-(4-hydroxyphenyl)pyruvate  (intracellular)
   Genes: MetaCyc_GIZP_1281_MONOMER

Genes: PERMA_0163, PERMA_1118, PERMA_1926, MetaCyc_GIZP_1281_MONOMER